Generated by homology with MetaCyc database (JunGeng/Microbiota-D3): 3-methylbutanol biosynthesis (engineered)
Organism: Streptococcus salivarius
3 reactions and 2 genes.

1. (2R,3S)-3-isopropylmalate hydro-lyase (2-isopropylmaleate-forming) (RXN-8991)
   (2R,3S)-3-isopropylmalate <=> 2-isopropylmaleate + H2O  (system)
   Genes: WP_002884116.1
   Rhea 10676; KEGG R04001

2. 3-isopropylmalate dehydratase;(2S)-2-isopropylmalate hydro-lyase (2-isopropylmaleate-forming) (3-ISOPROPYLMALISOM-RXN)
   2-isopropylmaleate + H2O <=> (2S)-2-isopropylmalate  (system)
   Genes: WP_002884116.1
   Rhea 16296; KEGG R03968

3. 2-isopropylmalate synthase (2-ISOPROPYLMALATESYN-RXN), EC 2.3.3.13
   3-methyl-2-oxobutanoate + acetyl-CoA + H2O => (2S)-2-isopropylmalate + CoA + H+  (system)
   Genes: WP_004182645.1
   Rhea 21525; KEGG R01213

Genes: WP_002884116.1, WP_004182645.1